One subsystem of SRR9219922.asm1 (Gibbons-Lab/2021_microbiome_course_data), a genome-scale metabolic model of an organism or community that the file does not name: 3 reactions and 8 genes.
The model file names no subsystems; reactions are grouped by the subsystem or pathway that their identifiers have in BiGG, VMH, KEGG or MetaCyc, so a group may be only a fragment of its pathway.

1. 2-dehydro-3-deoxy-phosphogluconate aldolase, EC 4.1.3.16, 4.1.3.42
   4 Hydroxy 2 oxoglutarate <-> Glyoxylate + Pyruvate  (cytosol)
   Genes: k141_212_17 or k141_31_19 or (k141_136_16 and k141_136_17)

2. Glyoxylate oxidase
   Glyoxylate + H2O + Nicotinamide adenine dinucleotide -> 2 H+ + Nicotinamide adenine dinucleotide - reduced + Oxalate  (cytosol)
   Genes: k141_227_49 or k141_346_5

3. (3R)-3-Hydroxybutanoyl-CoA hydro-lyase, EC 4.2.1.55
   (R)-3-Hydroxybutyryl-CoA <-> Crotonoyl-CoA + H2O  (cytosol)
   Genes: k141_249_2 or k141_374_18

Genes: k141_212_17, k141_31_19, k141_136_16, k141_136_17, k141_227_49, k141_346_5, k141_249_2, k141_374_18

Subsystem: Glyoxylate and dicarboxylate metabolism